Pathway: Integrated stress response (ISR) signaling pathway - Yersinia enterocolitica subsp. palearctica Y11 (serotype:0:3)
KEGG pathway yey04156
Organism: Yersinia enterocolitica subsp. palearctica Y11 (serotype:0:3) (Prokaryotes > Bacteria > Enterobacteria > Yersinia)
Derived from the reference map by orthology, which does not show that the pathway is active here.
Class: Cellular Processes > Cell growth and death

Genes
Y11_38411: molecular chaperone DnaK [K04043]
Y11_35891: heat shock protein 60 family chaperone GroEL [K04077; EC 5.6.1.7]
Y11_20031: molecular chaperone HtpG [K04079]
